Pentose phosphate pathway in an organism or community that the file does not name
Subsystem of allWorkspace (diCenzo-GC/Tn-Core), a genome-scale metabolic model of an organism or community that the file does not name. It holds 10 reactions and 10 genes.
The model file names no subsystems; reactions are grouped by the subsystem or pathway that their identifiers have in BiGG, VMH, KEGG or MetaCyc, so a group may be only a fragment of its pathway.

reaction | equation | compartment | EC | gene rule | PMID
beta-D-Glucose-6-phosphate:NADP+ 1-oxoreductase | NADP + beta-D-Glucose 6-phosphate <=> H+ + NADPH + 6-phospho-D-glucono-1-5-lactone | cytosol | 1.1.1.49 | smc03070 | -
6-Phospho-D-glucono-1,5-lactone lactonohydrolase | H2O + 6-phospho-D-glucono-1-5-lactone => H+ + 6-Phospho-D-gluconate | cytosol | 3.1.1.31 | smc03069 | -
6-Phospho-D-gluconate hydro-lyase | 6-Phospho-D-gluconate => H2O + 2-Keto-3-deoxy-6-phosphogluconate | cytosol | 4.2.1.12 | smc03068 | -
2-dehydro-3-deoxy-D-gluconate-6-phosphate | 2-Keto-3-deoxy-6-phosphogluconate <=> Glyceraldehyde3-phosphate + Pyruvate | cytosol | 4.1.2.-, 4.1.2.14 | smc03153 | -
Sedoheptulose-7-phosphate:D-glyceraldehyde-3-phosphate | Glyceraldehyde3-phosphate + Sedoheptulose7-phosphate <=> D-Xylulose5-phosphate + ribose-5-phosphate | cytosol | 2.2.1.1 | smc03978 | -
ATP:D-ribose 5-phosphotransferase | ATP + D-Ribose <=> ADP + ribose-5-phosphate | cytosol | 2.7.1.15 | smc01103 | -
ATP:D-ribose-5-phosphate pyrophosphotransferase | ATP + ribose-5-phosphate <=> AMP + PRPP | cytosol | 2.7.6.1 | smc02686 | -
D-Ribose-5-phosphate ketol-isomerase | ribose-5-phosphate <=> D-Ribulose5-phosphate | cytosol | 5.3.1.6 | smc00152 | -
D-Ribulose-5-phosphate 3-epimerase | D-Ribulose5-phosphate <=> D-Xylulose5-phosphate | cytosol | 5.1.3.1 | smc00511 | -
Sedoheptulose-7-phosphate:D-glyceraldehyde-3-phosphate | Glyceraldehyde3-phosphate + Sedoheptulose7-phosphate <=> D-fructose-6-phosphate + D-Erythrose4-phosphate | cytosol | 2.2.1.2 | smc02495 | -

Genes: smc03978, smc02495, smc00511, smc03070, smc03068, smc01103, smc03153, smc02686, smc00152, smc03069